Organism: Saccharomyces cerevisiae
Category: Metabolic

## Description
The biosynthesis of cardiolipin (CL) begins in the endoplasmic reticulum. Glycerone phosphate interacts with an NADPH resulting in the release of NADP and glycerol 3-phosphate. Glycerol 3-phosphate reacts with glycerol-3-phosphate O-acyltransferase resulting in the release of 1-acyl-sn-glycerol 3-phosphate (lysophosphatidic acid or LysoPA). The resulting compound reacts with an acyl-CoA via lysophosphatidate acyltransferase, resulting in the release of a phosphatidic acid (PA or 1,2-diacyl-sn-glycerol 3-phosphate). Phosphatidic acid is transported to the mitochondrial outer membrane. Once in, it gets transported into the mitochondrial inner membrane. The phosphatidic acid reacts with cytidine triphosphate through a phosphatidate cytidyltransferase resulting in the release of a CDP-diacylglycerol (CDP-DG). The resulting compound reacts with a glycerol 3-phosphate through a CDP-diacylglycerol-glycerol-3-phosphate 3-phosphatidyltransferase resulting in the release of cytidine monophosphate and phosphatidylglycerophosphate (PGP). PGP reacts with phosphatidylglycerophosphatase GEP4 resulting in the release of phosphatidylglycerol (PG). PG reacts with a CDP-DG through a cardiolipin synthase resulting in the release of CL and cytidine monophosphate. Cardiolipin remodelling begins with the removal of an acyl chain to form 1-monolysocardiolipin (1-MLCL) via the lipase Cld1p. This is followed by the enzyme Taz1p transferring an acyl chain from a phospholipid (e.g. phosphatidylcholine) to reform cardiolipin.

## Reactions and transport
1. Hydrogen Ion + Glycerone phosphate + NADPH => NADP + Glycerol 3-phosphate
2. (2E)-Hexadecenoyl-CoA + Glycerol 3-phosphate => Coenzyme A + 1-palmitoylglycerol 3-phosphate; catalyst: Glycerol-3-phosphate O-acyltransferase (GPT2, SCT1)
3. Palmityl-CoA + 1-palmitoylglycerol 3-phosphate => Coenzyme A + PA(15:0/16:1(11Z)); catalyst: oleoyl-CoA: lysophosphatidate acyltransferase (LOA1, ALE1, TGL4, SLC1, TGL5)
4. Transport: PA(15:0/16:1(11Z)) [Endoplasmic Reticulum] => PA(15:0/16:1(11Z)) [Mitochondrial Outer Membrane]; transporter: ERMES COMPLEX (MMM1, MDM12, MDM10, MDM34)
5. Transport: PA(15:0/16:1(11Z)) [Mitochondrial Outer Membrane] => PA(15:0/16:1(11Z)) [Inner Membrane]; transporter: Ups1/Mdm35p heterodimer (UPS1, MDM35)
6. Cytidine triphosphate + Hydrogen Ion + PA(15:0/16:1(11Z)) => CDP-DG(15:0/16:1(11Z)) + Pyrophosphate; catalyst: Phosphatidate cytidylyltransferase (CDS1, TAM41); EC 2.7.7.41
7. CDP-DG(15:0/16:1(11Z)) + Glycerol 3-phosphate => Cytidine monophosphate + PGP(15:0/16:1(11Z)) + Hydrogen Ion; catalyst: CDP-diacylglycerol--glycerol-3-phosphate 3-phosphatidyltransferase (PGS1); EC 2.7.8.5
8. PGP(15:0/16:1(11Z)) + Water => PG(15:0/16:1(11Z)) + Phosphate; catalyst: Phosphatidylglycerophosphatase GEP4, mitochondrial (GEP4); EC 3.1.3.27
9. PG(15:0/16:1(11Z)) + CDP-DG(16:1(11Z)/25:0) => Cytidine monophosphate + Hydrogen Ion + CL(15:0/16:1(11Z)/16:1(11Z)/25:0); catalyst: Cardiolipin synthase (CMP-forming) (CRD1); EC 2.7.8.41
10. CL(15:0/16:1(11Z)/16:1(11Z)/25:0) => CL(15:0/16:1(11Z)/16:1(11Z)/25:0) (the change is not specified)
11. CL(15:0/16:1(11Z)/16:1(11Z)/25:0) => 1-MLCL(0:0/16:0/16:0/16:0); catalyst: lipase Cldp1 (CENPK1137D_3078)
12. 1-MLCL(0:0/16:0/16:0/16:0) => 2-MLCL(16:0/16:0/16:0/0:0)
13. 2-MLCL(16:0/16:0/16:0/0:0) => 2-MLCL(16:0/16:0/16:0/0:0) (the change is not specified)
14. 2-MLCL(16:0/16:0/16:0/0:0) => CL(15:0/16:1(11Z)/16:1(11Z)/25:0); catalyst: transacylase Taz1p (CENPK1137D_1833)

## Proteins
Glycerol-3-phosphate O-acyltransferase 2 (GPT2, P36148); Glycerol-3-phosphate O-acyltransferase 1 (SCT1, P32784); acyl-CoA:lyso-phospholipid acyltransferase (ALE1, Q08548); Probable 1-acyl-sn-glycerol-3-phosphate acyltransferase (SLC1, P33333); Lipase 4 (TGL4, P36165); Lysophosphatidic acid:oleoyl-CoA acyltransferase 1 (LOA1, Q06508); Lipase 5 (TGL5, Q12043); CDP-diacylglycerol--glycerol-3-phosphate 3-phosphatidyltransferase (PGS1, P25578); Phosphatidate cytidylyltransferase, mitochondrial (TAM41, P53230); Phosphatidylglycerophosphatase GEP4, mitochondrial (GEP4, P38812); Protein UPS1, mitochondrial (UPS1, Q05776); Mitochondrial distribution and morphology protein 34 (MDM34, P53083); Phosphatidate cytidylyltransferase (CDS1, P38221); Mitochondrial distribution and morphology protein 35 (MDM35, O60200); Maintenance of mitochondrial morphology protein 1 (MMM1, P41800); Mitochondrial distribution and morphology protein 10 (MDM10, P18409); Mitochondrial distribution and morphology protein 12 (MDM12, Q92328); Cardiolipin synthase (CMP-forming) (CRD1, Q07560); lipase Cldp1 (CENPK1137D_3078, N1P9W4); transacylase Taz1p (CENPK1137D_1833, N1NWI7)

## Metabolites
(2E)-Hexadecenoyl-CoA; 1-MLCL(0:0/16:0/16:0/16:0); 1-palmitoylglycerol 3-phosphate; 2-MLCL(16:0/16:0/16:0/0:0); CDP-DG(15:0/16:1(11Z)); CDP-DG(16:1(11Z)/25:0); CL(15:0/16:1(11Z)/16:1(11Z)/25:0); Coenzyme A; Cytidine monophosphate; Cytidine triphosphate; Glycerol 3-phosphate; Glycerone phosphate; Hydrogen Ion; NADP; NADPH; PA(15:0/16:1(11Z)); PG(15:0/16:1(11Z)); PGP(15:0/16:1(11Z)); Palmityl-CoA; Phosphate; Pyrophosphate; Water

Pathway: Cardiolipin Biosynthesis CL(15:0/16:1(11Z)/16:1(11Z)/25:0) (SMP0010905, PW011763)